SRR22360842_bin.8 (ParkinsonLab/Chicken_microbiome): L-cysteine biosynthesis III (from L-homocysteine)
Organism: an organism or community that the file does not name
6 reactions and 3 genes.

reaction | equation | compartment | EC | gene rule | PMID
rxn00742_c0: L-cystathionine cysteine-lyase (deaminating; 2-oxobutanoate-forming) | H2O + Cystathionine → NH3 + 2-Oxobutyrate + L-Cysteine | cytosol | 4.4.1.1, 4.2.1.15 | k141_18529_294_1538 or k141_24565_654_1934 | -
rxn00566_c0: L-Cysteine hydrogen-sulfide-lyase (deaminating; pyruvate-forming) | H2O + L-Cysteine → H+ + Pyruvate + NH3 + H2S | cytosol | 4.4.1.1, 4.2.1.15 | k141_18529_294_1538 or k141_24565_654_1934 | -
rxn01735_c0: L-Cystine L-Cysteine-lyase (deaminating) | H2O + L-Cystine ⇌ Pyruvate + NH3 + Thiocysteine | cytosol | 4.4.1.1, 4.2.1.15 | k141_18529_294_1538 or k141_24565_654_1934 | -
rxn03263_c0: Selenomethionine methanethiol-lyase (deaminating) | H2O + Selenomethionine ⇌ NH3 + 2-Oxobutyrate + Methaneselenol | cytosol | 4.4.1.11 | k141_18529_306_1538 or k141_24565_654_1934 | -
rxn03374_c0: Selenocystathionine Lysteine-lyase (deaminating) | H2O + Selenocystathionine ⇌ NH3 + 2-Oxobutyrate + Selenocysteine | cytosol | 4.4.1.1, 4.2.1.15 | k141_18529_294_1538 or k141_24565_654_1934 | -
rxn14167_c0: 2-Aminobut-2-enoate aminohydrolase (spontaneous) | H2O + 2-Aminobut-2-enoate → NH3 + 2-Oxobutyrate | cytosol | 4.4.1.11 | k141_18529_306_1538 or k141_24565_654_1934 | -